Pathway: Pentose phosphate pathway - Rhodococcus sp. NyZ502
KEGG pathway rhny00030
Organism: Rhodococcus sp. NyZ502 (Prokaryotes > Bacteria > Actinomycetota > Rhodococcus)
Genes are placed on KEGG's reference pathway by orthology. The organism may not use every step.
Only part of this genome's gene assignments is listed here.
Class: Metabolism > Carbohydrate metabolism

Pentose phosphate pathway, oxidative phase, glucose-6P => ribulose-5P (module M00006, complete in this genome)
Step 1: beta-D-Glucose 6-phosphate => D-Glucono-1,5-lactone 6-phosphate. beta-D-Glucose 6-phosphate + NADP+ <=> D-Glucono-1,5-lactone 6-phosphate + NADPH + H+ (R02736, EC 1.1.1.363, 1.1.1.49). Catalysed by glucose-6-phosphate 1-dehydrogenase: zwf (ACBG85_14270). Alternatively: beta-D-Glucose 6-phosphate + NAD+ <=> D-Glucono-1,5-lactone 6-phosphate + NADH + H+ (R10907, EC 1.1.1.363). Catalysed by glucose-6-phosphate 1-dehydrogenase: zwf.
Step 2: D-Glucono-1,5-lactone 6-phosphate => 6-Phospho-D-gluconate. D-Glucono-1,5-lactone 6-phosphate + H2O <=> 6-Phospho-D-gluconate (R02035, EC 3.1.1.31). Catalysed by 6-phosphogluconolactonase: pgl (ACBG85_14260).
Step 3: 6-Phospho-D-gluconate => D-Ribulose 5-phosphate. 6-Phospho-D-gluconate + NADP+ <=> D-Ribulose 5-phosphate + CO2 + NADPH + H+ (R01528, EC 1.1.1.44). Catalysed by 6-phosphogluconate dehydrogenase: gnd (ACBG85_00015), gndA (ACBG85_14560). Alternatively: 6-Phospho-D-gluconate + NAD+ <=> D-Ribulose 5-phosphate + CO2 + NADH + H+ (R10221, EC 1.1.1.343). Catalysed by 6-phosphogluconate dehydrogenase: gnd, gndA.

Pentose phosphate pathway, non-oxidative phase, fructose-6P => ribose-5P (module M00007, complete in this genome)
Step 1: D-Fructose 6-phosphate + D-Glyceraldehyde 3-phosphate <=> D-Erythrose 4-phosphate + D-Xylulose 5-phosphate (R01067, EC 2.2.1.1). Catalysed by transketolase: tkt (ACBG85_14280).
Step 2: D-Erythrose 4-phosphate + D-Fructose 6-phosphate <=> Sedoheptulose 7-phosphate + D-Glyceraldehyde 3-phosphate. Sedoheptulose 7-phosphate + D-Glyceraldehyde 3-phosphate <=> D-Erythrose 4-phosphate + D-Fructose 6-phosphate (R08575, EC 2.2.1.2). Catalysed by transaldolase: tal (ACBG85_14275).
Step 3: Sedoheptulose 7-phosphate + D-Glyceraldehyde 3-phosphate <=> D-Ribose 5-phosphate + D-Xylulose 5-phosphate (R01641, EC 2.2.1.1). Catalysed by transketolase: tkt.
Step 4: D-Xylulose 5-phosphate <=> D-Ribulose 5-phosphate. Reaction R01529.
Step 5: D-Ribulose 5-phosphate <=> D-Ribose 5-phosphate. Reaction R01056.

Pentose phosphate pathway (Pentose phosphate cycle) (module M00004, partly present)
Step 1: beta-D-Glucose 6-phosphate => D-Glucono-1,5-lactone 6-phosphate. Reaction R02736 (zwf), as in step 1 of module M00006. Alternatively: Reaction R10907 (zwf), as in step 1 of module M00006.
Step 2: D-Glucono-1,5-lactone 6-phosphate => 6-Phospho-D-gluconate. Reaction R02035 (pgl), as in step 2 of module M00006.
Step 3: 6-Phospho-D-gluconate => D-Ribulose 5-phosphate. Reaction R01528 (gnd, gndA), as in step 3 of module M00006. Alternatively: Reaction R10221 (gnd, gndA), as in step 3 of module M00006.
Step 4: D-Ribulose 5-phosphate <=> D-Xylulose 5-phosphate. Reaction R01529.
Step 5: From the product of step 3: D-Ribulose 5-phosphate <=> D-Ribose 5-phosphate. Reaction R01056.
Step 6: D-Ribose 5-phosphate + D-Xylulose 5-phosphate <=> Sedoheptulose 7-phosphate + D-Glyceraldehyde 3-phosphate. Reaction R01641 (tkt), as in step 3 of module M00007.
Step 7: Sedoheptulose 7-phosphate + D-Glyceraldehyde 3-phosphate <=> D-Erythrose 4-phosphate + D-Fructose 6-phosphate. Reaction R08575 (tal), as in step 2 of module M00007.
Step 8: D-Erythrose 4-phosphate + D-Xylulose 5-phosphate <=> D-Fructose 6-phosphate + D-Glyceraldehyde 3-phosphate. Reaction R01067 (tkt), as in step 1 of module M00007.
Step 9: D-Fructose 6-phosphate <=> alpha-D-Glucose 6-phosphate. alpha-D-Glucose 6-phosphate <=> D-Fructose 6-phosphate (R13199, EC 5.3.1.9). Catalysed by glucose-6-phosphate isomerase: pgi (ACBG85_21155).
Step 10: alpha-D-Glucose 6-phosphate <=> beta-D-Glucose 6-phosphate (R02739, EC 5.3.1.9). Catalysed by glucose-6-phosphate isomerase: pgi.

Further reactions
* D-Fructose 1,6-bisphosphate <=> D-Glyceraldehyde 3-phosphate. D-Fructose 1,6-bisphosphate <=> Glycerone phosphate + D-Glyceraldehyde 3-phosphate (R01068, EC 4.1.2.13). Catalysed by fructose-bisphosphate aldolase, class II: fbaA (ACBG85_07040).
* D-Fructose 1,6-bisphosphate => D-Fructose 6-phosphate. D-Fructose 1,6-bisphosphate + H2O <=> D-Fructose 6-phosphate + Orthophosphate (R00762, EC 3.1.3.11). Catalysed by fructose-1,6-bisphosphatase II: glpX (ACBG85_20165).
* alpha-D-Glucose 6-phosphate <=> beta-D-Fructose 6-phosphate (R02740, EC 5.3.1.9). Catalysed by glucose-6-phosphate isomerase: pgi.
* D-Gluconic acid => 6-Phospho-D-gluconate. ATP + D-Gluconic acid <=> ADP + 6-Phospho-D-gluconate (R01737, EC 2.7.1.12). Catalysed by gluconokinase: ACBG85_25240.
* alpha-D-Ribose 1-phosphate <=> D-Ribose 5-phosphate (R01057, EC 5.4.2.2). Catalysed by phosphoglucomutase: pgm (ACBG85_11250).

Modules complete in this genome
* Pentose phosphate pathway, oxidative phase, glucose-6P => ribulose-5P (M00006)
* Pentose phosphate pathway, non-oxidative phase, fructose-6P => ribose-5P (M00007)
